Glycolysis / Gluconeogenesis in Bacillus indicus DSM 16189
Subsystem of EMBL GEMs Bacillus indicus DSM 16189, a genome-scale metabolic model of Bacillus indicus DSM 16189. It holds 19 reactions and 31 genes.
The model file names no subsystems; reactions are grouped by the subsystem or pathway that their identifiers have in BiGG, VMH, KEGG or MetaCyc, so a group may be only a fragment of its pathway.

- Ethanol + NADP+ <-> Acetaldehyde + H+ + NADPH in the cytosol. Alcohol dehydrogenase (ethanol, NADP) (EC 1.1.1.1, 1.1.1.184, 1.1.1.2), encoded by WP_029565225.1 or WP_029566093.1 or WP_029566284.1.
- D-Glycerate 2-phosphate <-> H2O + Phosphoenolpyruvate in the cytosol. Enolase (EC 4.2.1.11), encoded by WP_029284581.1.
- ADP + H+ + Phosphoenolpyruvate -> ATP + Pyruvate in the cytosol. Pyruvate kinase (EC 2.7.1.40), encoded by WP_029279147.1.
- L-Lactate + NAD+ <-> H+ + NADH + Pyruvate in the cytosol. L-lactate dehydrogenase (EC 1.1.1.27), encoded by WP_081414180.1.
- CoA + NAD+ + Pyruvate -> Acetyl-CoA + CO2 + NADH in the cytosol. Pyruvate dehydrogenase (EC 2.3.1.12), encoded by WP_029285196.1 and WP_029285198.1 and WP_029285200.1 and WP_029285202.1.
- NAD+ + Dihydrolipolprotein -> H+ + NADH + Lipoylprotein in the cytosol. Glycine-cleavage complex (EC 1.8.1.4), encoded by WP_029565470.1.
- D-Glycerate 2-phosphate <-> 3-Phospho-D-glycerate in the cytosol. Phosphoglycerate mutase (EC 5.4.2.12), encoded by WP_029280556.1 or WP_029283648.1 or WP_029565183.1.
- D-Fructose 1,6-bisphosphate <-> Dihydroxyacetone phosphate + Glyceraldehyde 3-phosphate in the cytosol. Fructose-bisphosphate aldolase (EC 4.1.2.13), encoded by WP_029283302.1.
- Dihydroxyacetone phosphate <-> Glyceraldehyde 3-phosphate in the cytosol. Triose-phosphate isomerase (EC 5.3.1.1), encoded by WP_029284585.1.
- Glyceraldehyde 3-phosphate + NAD+ + Phosphate <-> 3-Phospho-D-glyceroyl phosphate + H+ + NADH in the cytosol. Glyceraldehyde-3-phosphate dehydrogenase (EC 1.2.1.59), encoded by WP_029284588.1.
- 3-Phospho-D-glyceroyl phosphate + H+ + NADPH -> Glyceraldehyde 3-phosphate + NADP+ + Phosphate in the cytosol. Glyceraldehyde-3-phosphate dehydrogenase (NAD(P)+) (phosphorylating) (EC 1.2.1.59), encoded by WP_029279177.1.
- D-Fructose 1,6-bisphosphate + H2O -> D-Fructose 6-phosphate + Phosphate in the cytosol. Fructose-bisphosphatase (EC 3.1.3.11), encoded by WP_029283308.1.
- ATP + D-Fructose 6-phosphate -> ADP + D-Fructose 1,6-bisphosphate + H+ in the cytosol. Phosphofructokinase (EC 2.7.1.11), encoded by WP_029279145.1 or WP_029566883.1.
- D-Glucose 6-phosphate <-> D-Fructose 6-phosphate in the cytosol. Glucose-6-phosphate isomerase (EC 5.3.1.9), encoded by WP_029566092.1.
- D-Glucose 6-phosphate + H2O -> D-Glucose + Phosphate in the cytosol. Glucose-6-phosphate phosphatase (EC 3.1.3.9), encoded by WP_081414057.1.
- ATP + D-Glucose -> ADP + D-Glucose 6-phosphate + H+ in the cytosol. Hexokinase (D-glucose:ATP) (EC 2.7.1.2), encoded by WP_035207153.1 or WP_081414191.1.
- Glycogen + Phosphate -> D-Glucose 1-phosphate in the cytosol. Glycogen phosphorylase, encoded by WP_029566211.1.
- ATP + D-Glucose 1-phosphate + H+ -> ADPglucose + Diphosphate in the cytosol. Glucose-1-phosphate adenylyltransferase (EC 2.7.7.27), encoded by WP_029278748.1 or WP_029567038.1 or WP_087946352.1.
- ADPglucose -> ADP + Glycogen + H+ in the cytosol. Glycogen synthase (ADPGlc) (EC 2.4.1.21), encoded by WP_029278750.1 or WP_029566036.1.

Genes: WP_029565225.1, WP_029566093.1, WP_029566284.1, WP_029284581.1, WP_029283302.1, WP_029283308.1, WP_081414057.1, WP_029284588.1, WP_029279177.1, WP_029565470.1, WP_029566211.1, WP_029278750.1, WP_029566036.1, WP_029278748.1, WP_029567038.1, WP_087946352.1, WP_035207153.1, WP_081414191.1, WP_081414180.1, WP_029285196.1, WP_029285198.1, WP_029285200.1, WP_029285202.1, WP_029279145.1, WP_029566883.1, WP_029566092.1, WP_029280556.1, WP_029283648.1, WP_029565183.1, WP_029279147.1, WP_029284585.1